One subsystem of Thioalkalivibrio_SEED_model (Leosair/MetNet), a genome-scale metabolic model of an organism or community that the file does not name: 92 reactions and 68 genes.
The model file names no subsystems; reactions are grouped by the subsystem or pathway that their identifiers have in BiGG, VMH, KEGG or MetaCyc, so a group may be only a fragment of its pathway.

reaction | equation | compartment | EC | gene rule | PMID
Transport of dicarboxylates extracellular | H+ [extracellular_0] + Fumarate [extracellular_0] ⇌ H+ [cytosol_0] + Fumarate [cytosol_0] | several | 2.A.56.-.- | fig.6666666.1085916.peg.1027 or fig.6666666.1085916.peg.298 or fig.6666666.1085916.peg.968 or fig.6666666.1085916.peg.821 or fig.6666666.1085916.peg.862 or fig.6666666.1085916.peg.908 or fig.6666666.1085916.peg.432 or fig.6666666.1085916.peg.1570 or fig.6666666.1085916.peg.3655 | -
Transport of succinate extracellular | Succinate [extracellular_0] + H+ [extracellular_0] ⇌ Succinate [cytosol_0] + H+ [cytosol_0] | several | 2.A.56.-.- | fig.6666666.1085916.peg.432 or fig.6666666.1085916.peg.908 or fig.6666666.1085916.peg.3655 or fig.6666666.1085916.peg.1570 or fig.6666666.1085916.peg.968 or fig.6666666.1085916.peg.1027 or fig.6666666.1085916.peg.298 or fig.6666666.1085916.peg.862 or fig.6666666.1085916.peg.821 | -
Lead (Pb+2) ABC transporter | H2O [cytosol_0] + ATP [cytosol_0] + Pb [cytosol_0] → ADP [cytosol_0] + Phosphate [cytosol_0] + H+ [cytosol_0] + Pb [extracellular_0] | several | - | fig.6666666.1085916.peg.3322 or fig.6666666.1085916.peg.1041 | -
oligopeptide transporting ATPase | H2O [cytosol_0] + ATP [cytosol_0] + L-alanylglycine [extracellular_0] → ADP [cytosol_0] + Phosphate [cytosol_0] + H+ [cytosol_0] + L-alanylglycine [cytosol_0] | several | 3.6.3.23, 3.A.1.5.- | fig.6666666.1085916.peg.1923 | -
Dipeptide transport via ABC system (ala-thr) | H2O [cytosol_0] + ATP [cytosol_0] + ala-L-Thr-L [extracellular_0] → ADP [cytosol_0] + Phosphate [cytosol_0] + H+ [cytosol_0] + ala-L-Thr-L [cytosol_0] | several | 3.A.1.5.- | fig.6666666.1085916.peg.1923 | -
Dipeptide transport via ABC system (ala-glu) | H2O [cytosol_0] + ATP [cytosol_0] + ala-L-glu-L [extracellular_0] → ADP [cytosol_0] + Phosphate [cytosol_0] + H+ [cytosol_0] + ala-L-glu-L [cytosol_0] | several | 3.A.1.5.- | fig.6666666.1085916.peg.1923 | -
salicin transport via PEP:Pyr PTS | Phosphoenolpyruvate [cytosol_0] + Salicin [extracellular_0] ⇌ Pyruvate [cytosol_0] + Salicin-6P [cytosol_0] | several | - | unknown genes and fig.6666666.1085916.peg.665 and unknown genes | -
D-glucosamine transport via PEP:Pyr PTS | Phosphoenolpyruvate [cytosol_0] + GLUM [extracellular_0] ⇌ Pyruvate [cytosol_0] + D-Glucosamine phosphate [cytosol_0] | several | - | unknown gene and fig.6666666.1085916.peg.665 | -
D-fructose transport via PEP:Pyr PTS | Phosphoenolpyruvate [cytosol_0] + D-Fructose [extracellular_0] ⇌ Pyruvate [cytosol_0] + D-fructose-1-phosphate [cytosol_0] | several | - | unknown genes and fig.6666666.1085916.peg.665 and unknown gene | -
mannitol transport via PEP:Pyr PTS | Phosphoenolpyruvate [cytosol_0] + D-Mannitol [extracellular_0] ⇌ Pyruvate [cytosol_0] + D-mannitol-1-phosphate [cytosol_0] | several | - | unknown genes and fig.6666666.1085916.peg.665 | -
maltose transport via PEP:Pyr PTS | Phosphoenolpyruvate [cytosol_0] + Maltose [extracellular_0] ⇌ Pyruvate [cytosol_0] + maltose-6-phosphate [cytosol_0] | several | - | unknown gene and fig.6666666.1085916.peg.665 and unknown genes | -
sucrose transport via PEP:Pyr PTS | Phosphoenolpyruvate [cytosol_0] + Sucrose [extracellular_0] ⇌ Pyruvate [cytosol_0] + 6-Phosphosucrose [cytosol_0] | several | - | unknown genes and fig.6666666.1085916.peg.665 and unknown gene | -
Galactitol transport via PEP:Pyr PTS | Phosphoenolpyruvate [cytosol_0] + Dulcose [extracellular_0] ⇌ Pyruvate [cytosol_0] + Galactitol 1-phosphate [cytosol_0] | several | - | unknown gene and fig.6666666.1085916.peg.665 and unknown genes | -
N-Acetyl-D-glucosamine transport via PEP:Pyr PTS | Phosphoenolpyruvate [cytosol_0] + N-Acetyl-D-glucosamine [extracellular_0] ⇌ Pyruvate [cytosol_0] + N-Acetyl-D-glucosamine 6-phosphate [cytosol_0] | several | - | unknown genes and fig.6666666.1085916.peg.665 | -
arbutin transport via PEP:Pyr PTS | Phosphoenolpyruvate [cytosol_0] + Ursin [extracellular_0] ⇌ Pyruvate [cytosol_0] + Arbutin-6P [cytosol_0] | several | - | unknown genes and fig.6666666.1085916.peg.665 | -
D-sorbitol transport via PEP:Pyr PTS | Phosphoenolpyruvate [cytosol_0] + Sorbitol [extracellular_0] ⇌ Pyruvate [cytosol_0] + Sorbitol 6-phosphate [cytosol_0] | several | - | unknown genes and fig.6666666.1085916.peg.665 and unknown gene | -
D-mannose transport via PEP:Pyr PTS | Phosphoenolpyruvate [cytosol_0] + D-Mannose [extracellular_0] ⇌ Pyruvate [cytosol_0] + D-mannose-6-phosphate [cytosol_0] | several | - | unknown gene and fig.6666666.1085916.peg.665 and unknown genes | -
D glucose transport via PEP Pyr PTS | D-Glucose [extracellular_0] + Phosphoenolpyruvate [cytosol_0] ⇌ Pyruvate [cytosol_0] + D-glucose-6-phosphate [cytosol_0] | several | - | unknown genes and fig.6666666.1085916.peg.665 and unknown gene | -
trehalose transport via PEP:Pyr PTS | Phosphoenolpyruvate [cytosol_0] + TRHL [extracellular_0] ⇌ Pyruvate [cytosol_0] + Trehalose 6-phosphate [cytosol_0] | several | - | unknown genes and fig.6666666.1085916.peg.665 and unknown gene | -
Cadmium translocating P type ATPase | H2O [cytosol_0] + ATP [cytosol_0] + Cd2+ [cytosol_0] → ADP [cytosol_0] + Phosphate [cytosol_0] + H+ [cytosol_0] + Cd2+ [extracellular_0] | several | 3.6.3.3, 3.6.3.46, 3.A.3.-.- | fig.6666666.1085916.peg.3322 or fig.6666666.1085916.peg.1041 | -
ATP phosphohydrolase glycerol 3 phosphate importing | H2O [cytosol_0] + ATP [cytosol_0] + Glycerol-3-phosphate [extracellular_0] → ADP [cytosol_0] + Phosphate [cytosol_0] + H+ [cytosol_0] + Glycerol-3-phosphate [cytosol_0] | several | 3.6.3.20, 7.6.2.j | (fig.6666666.1085916.peg.1881 or fig.6666666.1085916.peg.1555 or fig.6666666.1085916.peg.293 or fig.6666666.1085916.peg.2414 or fig.6666666.1085916.peg.2614) or fig.6666666.1085916.peg.1554 or (fig.6666666.1085916.peg.3738 or fig.6666666.1085916.peg.1553 or fig.6666666.1085916.peg.1233 or fig.6666666.1085916.peg.1150) | -
H2Ot5 | H2O [cytosol_0] → H2O [extracellular_0] | several | - | unknown gene | -
Na plus glutamate symport | L-Glutamate [extracellular_0] + Na+ [extracellular_0] ⇌ L-Glutamate [cytosol_0] + Na+ [cytosol_0] | several | - | fig.6666666.1085916.peg.2516 | -
NAD(P) transhydrogenase | NADH [cytosol_0] + NADP [cytosol_0] + 2 H+ [extracellular_0] ⇌ NAD [cytosol_0] + NADPH [cytosol_0] + 2 H+ [cytosol_0] | several | 1.6.1.1 | unknown gene and (fig.6666666.1085916.peg.2875 or fig.6666666.1085916.peg.3380) | -
oligopeptide transporting ATPase | H2O [cytosol_0] + ATP [cytosol_0] + Cys-Gly [extracellular_0] → ADP [cytosol_0] + Phosphate [cytosol_0] + H+ [cytosol_0] + Cys-Gly [cytosol_0] | several | 3.6.3.23, 3.A.1.5.- | fig.6666666.1085916.peg.1923 | -
Ammonia transport via diffusion | NH3 [extracellular_0] ⇌ NH3 [cytosol_0] | several | - | fig.6666666.1085916.peg.1830 or fig.6666666.1085916.peg.1273 or fig.6666666.1085916.peg.358 or fig.6666666.1085916.peg.1256 | -
oligopeptide transporting ATPase | H2O [cytosol_0] + ATP [cytosol_0] + Gly-Met [extracellular_0] → ADP [cytosol_0] + Phosphate [cytosol_0] + H+ [cytosol_0] + Gly-Met [cytosol_0] | several | 3.6.3.23, 3.A.1.5.- | fig.6666666.1085916.peg.1923 | -
cytochrome oxidase bo3 (ubiquinol-8: 2.5 protons) | 0.5 O2 [cytosol_0] + 2.5 H+ [cytosol_0] + Ubiquinol-8 [cytosol_0] → H2O [cytosol_0] + 2.5 H+ [extracellular_0] + Ubiquinone-8 [cytosol_0] | several | - | (fig.6666666.1085916.peg.1777 and unknown genes and fig.6666666.1085916.peg.640 and unknown genes | -
zinc transport via ABC system | H2O [cytosol_0] + ATP [cytosol_0] + Zn2+ [extracellular_0] → ADP [cytosol_0] + Phosphate [cytosol_0] + Zn2+ [cytosol_0] + H+ [cytosol_0] | several | 3.A.1.15.-, 7.2.2.s | unknown gene and fig.6666666.1085916.peg.2717 and unknown gene | -
Hexadecanoate transport via proton symport | H+ [extracellular_0] + Palmitate [extracellular_0] ⇌ H+ [cytosol_0] + Palmitate [cytosol_0] | several | - | fig.6666666.1085916.peg.522 | -
ATP phosphohydrolase polar amino acid importing | H2O [cytosol_0] + ATP [cytosol_0] + L-Histidine [extracellular_0] → ADP [cytosol_0] + Phosphate [cytosol_0] + H+ [cytosol_0] + L-Histidine [cytosol_0] | several | 3.6.3.21 | fig.6666666.1085916.peg.109 | -
oligopeptide transporting ATPase | H2O [cytosol_0] + ATP [cytosol_0] + ala-L-asp-L [extracellular_0] → ADP [cytosol_0] + Phosphate [cytosol_0] + H+ [cytosol_0] + ala-L-asp-L [cytosol_0] | several | 3.6.3.23, 3.A.1.5.- | fig.6666666.1085916.peg.1923 | -
Gly-Phe ABC transporters | H2O [cytosol_0] + ATP [cytosol_0] + Gly-Phe [extracellular_0] → ADP [cytosol_0] + Phosphate [cytosol_0] + H+ [cytosol_0] + Gly-Phe [cytosol_0] | several | 3.A.1.5.- | fig.6666666.1085916.peg.1923 | -
spermidine transport via ABC system | H2O [cytosol_0] + ATP [cytosol_0] + Spermidine [extracellular_0] → ADP [cytosol_0] + Phosphate [cytosol_0] + H+ [cytosol_0] + Spermidine [cytosol_0] | several | 3.6.3.31 | unknown genes and fig.6666666.1085916.peg.2543 and unknown genes | -
L-alanine transport in via proton symport | L-Alanine [extracellular_0] + H+ [extracellular_0] ⇌ L-Alanine [cytosol_0] + H+ [cytosol_0] | several | - | fig.6666666.1085916.peg.1753 | -
Butyro-betaine ABC transport | H2O [cytosol_0] + ATP [cytosol_0] + Butyro-betaine [extracellular_0] → ADP [cytosol_0] + Phosphate [cytosol_0] + H+ [cytosol_0] + Butyro-betaine [cytosol_0] | several | - | fig.6666666.1085916.peg.1191 and fig.6666666.1085916.peg.1189 and fig.6666666.1085916.peg.1190 | -
Gly-Cys ABC transporters | H2O [cytosol_0] + ATP [cytosol_0] + Gly-Cys [extracellular_0] → ADP [cytosol_0] + Phosphate [cytosol_0] + H+ [cytosol_0] + Gly-Cys [cytosol_0] | several | 3.A.1.5.- | fig.6666666.1085916.peg.1923 | -
putrescine transport via ABC system | H2O [cytosol_0] + ATP [cytosol_0] + Putrescine [extracellular_0] → ADP [cytosol_0] + Phosphate [cytosol_0] + H+ [cytosol_0] + Putrescine [cytosol_0] | several | 3.6.3.31 | unknown gene and fig.6666666.1085916.peg.2543 and unknown genes | -
NADH dehydrogenase (ubiquinone-8 & 3.5 protons) | NADH [cytosol_0] + 4.5 H+ [cytosol_0] + Ubiquinone-8 [cytosol_0] ⇌ NAD [cytosol_0] + 3.5 H+ [extracellular_0] + Ubiquinol-8 [cytosol_0] | several | 1.6.5.3 | fig.6666666.1085916.peg.953 and unknown gene and fig.6666666.1085916.peg.998 and unknown gene and fig.6666666.1085916.peg.996 and unknown genes and fig.6666666.1085916.peg.997 and fig.6666666.1085916.peg.999 and unknown gene and fig.6666666.1085916.peg.994 and fig.6666666.1085916.peg.995 | -
oligopeptide transporting ATPase | H2O [cytosol_0] + ATP [cytosol_0] + Gly-Gln [extracellular_0] → ADP [cytosol_0] + Phosphate [cytosol_0] + H+ [cytosol_0] + Gly-Gln [cytosol_0] | several | 3.6.3.23, 3.A.1.5.- | fig.6666666.1085916.peg.1923 | -
ATP phosphohydrolase disaccharide importing | H2O [cytosol_0] + ATP [cytosol_0] + Amylotriose [extracellular_0] → ADP [cytosol_0] + Phosphate [cytosol_0] + H+ [cytosol_0] + Amylotriose [cytosol_0] | several | 3.6.3.18 | unknown gene and fig.6666666.1085916.peg.804 and unknown gene and fig.6666666.1085916.peg.2426 | -
D alanine transport via proton symport | H+ [extracellular_0] + D-Alanine [extracellular_0] ⇌ H+ [cytosol_0] + D-Alanine [cytosol_0] | several | 2.A.3.1.- | fig.6666666.1085916.peg.1753 | -
ATP phosphohydrolase polar amino acid importing | H2O [cytosol_0] + ATP [cytosol_0] + L-Aspartate [extracellular_0] → ADP [cytosol_0] + Phosphate [cytosol_0] + L-Aspartate [cytosol_0] + H+ [cytosol_0] | several | 3.6.3.21 | unknown genes and fig.6666666.1085916.peg.3233 and unknown gene | -
Mg2 plus importing ATPase | H2O [cytosol_0] + ATP [cytosol_0] + Mg [extracellular_0] → ADP [cytosol_0] + Phosphate [cytosol_0] + H+ [cytosol_0] + Mg [cytosol_0] | several | 3.6.3.2, 7.2.2.m | unknown gene | -
Maltose-ABC transport | H2O [cytosol_0] + ATP [cytosol_0] + Maltose [extracellular_0] → ADP [cytosol_0] + Phosphate [cytosol_0] + H+ [cytosol_0] + Maltose [cytosol_0] | several | 3.6.3.18, 3.6.3.19, 3.A.1.1.- | fig.6666666.1085916.peg.804 or unknown genes and fig.6666666.1085916.peg.2426) | -
ATP phosphohydrolase polar amino acid importing | H2O [cytosol_0] + ATP [cytosol_0] + L-Glutamate [extracellular_0] → ADP [cytosol_0] + Phosphate [cytosol_0] + L-Glutamate [cytosol_0] + H+ [cytosol_0] | several | 3.6.3.21 | unknown genes and fig.6666666.1085916.peg.3233 and unknown gene | -
Glycine betaine transport via ABC system | H2O [cytosol_0] + ATP [cytosol_0] + BET [extracellular_0] → ADP [cytosol_0] + Phosphate [cytosol_0] + H+ [cytosol_0] + BET [cytosol_0] | several | 3.A.1.12.- | (fig.6666666.1085916.peg.1191 and fig.6666666.1085916.peg.1189 and fig.6666666.1085916.peg.1190) or fig.6666666.1085916.peg.1190 | -
Gly-Try ABC transporters | H2O [cytosol_0] + ATP [cytosol_0] + Gly-Tyr [extracellular_0] → ADP [cytosol_0] + Phosphate [cytosol_0] + H+ [cytosol_0] + Gly-Tyr [cytosol_0] | several | 3.A.1.5.- | fig.6666666.1085916.peg.1923 | -
sulfate transporting ATPase | H2O [cytosol_0] + ATP [cytosol_0] + Sulfate [extracellular_0] → ADP [cytosol_0] + Phosphate [cytosol_0] + Sulfate [cytosol_0] + H+ [cytosol_0] | several | 3.6.3.25 | fig.6666666.1085916.peg.2396 | -
sulfate transport in via proton symport | Sulfate [extracellular_0] + H+ [extracellular_0] ⇌ Sulfate [cytosol_0] + H+ [cytosol_0] | several | 2.A.53.-.- | fig.6666666.1085916.peg.3623 | -
ATP phosphohydrolase ferric ion transporting | H2O [cytosol_0] + ATP [cytosol_0] + fe3 [extracellular_0] → ADP [cytosol_0] + Phosphate [cytosol_0] + H+ [cytosol_0] + fe3 [cytosol_0] | several | 3.6.3.30, 7.2.2.e | unknown gene | -
Tetradecanoate transport via proton symport | H+ [extracellular_0] + Myristic acid [extracellular_0] ⇌ H+ [cytosol_0] + Myristic acid [cytosol_0] | several | - | fig.6666666.1085916.peg.522 | -
arsenobetaine transport in via ABC system | H2O [cytosol_0] + ATP [cytosol_0] + ARSENOBETAINE [extracellular_0] → ADP [cytosol_0] + Phosphate [cytosol_0] + H+ [cytosol_0] + ARSENOBETAINE [cytosol_0] | several | - | fig.6666666.1085916.peg.1190 and fig.6666666.1085916.peg.1191 and fig.6666666.1085916.peg.1189 | -
Mercury (Hg+2) ABC transporter | H2O [cytosol_0] + ATP [cytosol_0] + Hg2+ [cytosol_0] → ADP [cytosol_0] + Phosphate [cytosol_0] + H+ [cytosol_0] + Hg2+ [extracellular_0] | several | - | fig.6666666.1085916.peg.1041 or fig.6666666.1085916.peg.3322 | -
oligopeptide transporting ATPase | H2O [cytosol_0] + ATP [cytosol_0] + Ala-Leu [extracellular_0] → ADP [cytosol_0] + Phosphate [cytosol_0] + H+ [cytosol_0] + Ala-Leu [cytosol_0] | several | 3.6.3.23, 3.A.1.5.- | fig.6666666.1085916.peg.1923 | -
oligopeptide transporting ATPase | H2O [cytosol_0] + ATP [cytosol_0] + gly-asp-L [extracellular_0] → ADP [cytosol_0] + Phosphate [cytosol_0] + H+ [cytosol_0] + gly-asp-L [cytosol_0] | several | 3.6.3.23 | fig.6666666.1085916.peg.1923 | -
phosphate transport inout via three Na plus symporter | Phosphate [extracellular_0] + 3 Na+ [extracellular_0] ⇌ Phosphate [cytosol_0] + 3 Na+ [cytosol_0] | several | 2.A.58.-.- | fig.6666666.1085916.peg.3537 | -
cytochrome oxidase bd (menaquinol-8: 2 protons) | 0.5 O2 [cytosol_0] + 2 H+ [cytosol_0] + Menaquinol 8 [cytosol_0] → H2O [cytosol_0] + 2 H+ [extracellular_0] + Menaquinone 8 [cytosol_0] | several | - | fig.6666666.1085916.peg.640 or fig.6666666.1085916.peg.1777 | -
Crotono-betaine ABC transport | H2O [cytosol_0] + ATP [cytosol_0] + crotonobetaine [extracellular_0] → ADP [cytosol_0] + Phosphate [cytosol_0] + H+ [cytosol_0] + crotonobetaine [cytosol_0] | several | - | fig.6666666.1085916.peg.1190 and fig.6666666.1085916.peg.1191 and fig.6666666.1085916.peg.1189 | -
Dipeptide transport via ABC system (gly-pro-L) | H2O [cytosol_0] + ATP [cytosol_0] + gly-pro-L [extracellular_0] → ADP [cytosol_0] + Phosphate [cytosol_0] + H+ [cytosol_0] + gly-pro-L [cytosol_0] | several | 3.A.1.5.- | fig.6666666.1085916.peg.1923 | -
cytochrome-c oxidase (H+/e- = 2) | 0.5 O2 [cytosol_0] + 6 H+ [cytosol_0] + 2 Cytochrome c2+ [cytosol_0] ⇌ H2O [cytosol_0] + 4 H+ [extracellular_0] + 2 Cytochrome c3+ [cytosol_0] | several | 1.9.3.1 | fig.6666666.1085916.peg.418 and unknown gene and fig.6666666.1085916.peg.421 and fig.6666666.1085916.peg.417 | -
maltohexaose transport via ABC system | H2O [cytosol_0] + ATP [cytosol_0] + Maltohexaose [extracellular_0] → ADP [cytosol_0] + Phosphate [cytosol_0] + H+ [cytosol_0] + Maltohexaose [cytosol_0] | several | - | fig.6666666.1085916.peg.2426 or fig.6666666.1085916.peg.804 | -
Gly-Leu ABC transporters | H2O [cytosol_0] + ATP [cytosol_0] + Gly-Leu [extracellular_0] → ADP [cytosol_0] + Phosphate [cytosol_0] + H+ [cytosol_0] + Gly-Leu [cytosol_0] | several | 3.A.1.5.- | fig.6666666.1085916.peg.1923 | -
Biotin ABC transporter | H2O [cytosol_0] + ATP [cytosol_0] + BIOT [extracellular_0] → ADP [cytosol_0] + Phosphate [cytosol_0] + H+ [cytosol_0] + BIOT [cytosol_0] | several | - | fig.6666666.1085916.peg.2830 | -
ABC type manganese permease complex | H2O [cytosol_0] + ATP [cytosol_0] + Mn2+ [extracellular_0] → ADP [cytosol_0] + Phosphate [cytosol_0] + Mn2+ [cytosol_0] + H+ [cytosol_0] | several | 3.6.3.35, 3.A.1.15.-, 7.2.2.c | fig.6666666.1085916.peg.902 and fig.6666666.1085916.peg.900 and fig.6666666.1085916.peg.903 and fig.6666666.1085916.peg.901 | -
O2 transport via diffusion | O2 [extracellular_0] ⇌ O2 [cytosol_0] | several | - | unknown gene | -
Dipeptide transport via ABC system (gly-glu) | H2O [cytosol_0] + ATP [cytosol_0] + gly-glu-L [extracellular_0] → ADP [cytosol_0] + Phosphate [cytosol_0] + H+ [cytosol_0] + gly-glu-L [cytosol_0] | several | - | fig.6666666.1085916.peg.1923 | -
oligopeptide transporting ATPase | H2O [cytosol_0] + ATP [cytosol_0] + Ala-Gln [extracellular_0] → ADP [cytosol_0] + Phosphate [cytosol_0] + H+ [cytosol_0] + Ala-Gln [cytosol_0] | several | 3.6.3.23, 3.A.1.5.- | fig.6666666.1085916.peg.1923 | -
Dipeptide transport via ABC system (met-ala) | H2O [cytosol_0] + ATP [cytosol_0] + met-L-ala-L [extracellular_0] → ADP [cytosol_0] + Phosphate [cytosol_0] + H+ [cytosol_0] + met-L-ala-L [cytosol_0] | several | 3.A.1.5.- | fig.6666666.1085916.peg.1923 | -
Dipeptide transport via ABC system (gly-asn) | H2O [cytosol_0] + ATP [cytosol_0] + gly-asn-L [extracellular_0] → ADP [cytosol_0] + Phosphate [cytosol_0] + H+ [cytosol_0] + gly-asn-L [cytosol_0] | several | 3.A.1.5.- | fig.6666666.1085916.peg.1923 | -
Octadecanoate transport via proton symport | H+ [extracellular_0] + ocdca [extracellular_0] ⇌ H+ [cytosol_0] + ocdca [cytosol_0] | several | - | fig.6666666.1085916.peg.522 | -
oligopeptide transporting ATPase | H2O [cytosol_0] + ATP [cytosol_0] + Ala-His [extracellular_0] → ADP [cytosol_0] + Phosphate [cytosol_0] + H+ [cytosol_0] + Ala-His [cytosol_0] | several | 3.6.3.23, 3.A.1.5.- | fig.6666666.1085916.peg.1923 | -
thiamine transport via ABC system | H2O [cytosol_0] + ATP [cytosol_0] + Thiamin [extracellular_0] → ADP [cytosol_0] + Phosphate [cytosol_0] + H+ [cytosol_0] + Thiamin [cytosol_0] | several | 7.6.2.p | (fig.6666666.1085916.peg.139 or fig.6666666.1085916.peg.3356) and fig.6666666.1085916.peg.137 and fig.6666666.1085916.peg.138 | -
L lysine transport out via proton antiport reversible | L-Lysine [cytosol_0] + H+ [extracellular_0] ⇌ L-Lysine [extracellular_0] + H+ [cytosol_0] | several | - | fig.6666666.1085916.peg.3780 | -
CO2 transporter via diffusion | CO2 [extracellular_0] ⇌ CO2 [cytosol_0] | several | - | unknown gene | -
Potassium uptake | K+ [extracellular_0] → K+ [cytosol_0] | several | 1.A.1.-.- | unknown gene | -
Menaquinone transport | Menaquinone 7 [extracellular_0] → Menaquinone 7 [cytosol_0] | several | - | unknown gene | -
riboflavin transport in via proton symport | H+ [extracellular_0] + Riboflavin [extracellular_0] → H+ [cytosol_0] + Riboflavin [cytosol_0] | several | - | unknown gene | -
calcium transport in/out via proton antiporter | Ca2+ [extracellular_0] + H+ [cytosol_0] → Ca2+ [cytosol_0] + H+ [extracellular_0] | several | 2.A.19.-.- | unknown gene | -
CoA transporter | CoA [extracellular_0] → CoA [cytosol_0] | several | - | unknown gene | -
NADP transporter | NADP [extracellular_0] → NADP [cytosol_0] | several | - | unknown gene | -
L-tryptophan transport in via proton symport | L-Tryptophan [extracellular_0] + H+ [extracellular_0] → H+ [cytosol_0] + L-Tryptophan [cytosol_0] | several | 2.A.3.1.- | unknown gene | -
folate transport via proton simport | Folate [extracellular_0] + H+ [extracellular_0] → Folate [cytosol_0] + H+ [cytosol_0] | several | - | unknown gene | -
Heme transport via ABC system | Heme [extracellular_0] + ATP [cytosol_0] + H2O [cytosol_0] → Phosphate [cytosol_0] + H+ [cytosol_0] + ADP [cytosol_0] + Heme [cytosol_0] | several | - | unknown gene | -
Transport of deoxyadenosine extracellular | H+ [extracellular_0] + Deoxyadenosine [extracellular_0] → Deoxyadenosine [cytosol_0] + H+ [cytosol_0] | several | - | unknown gene | -
cobalt transport in/out via permease (no H+) | Co2+ [extracellular_0] → Co2+ [cytosol_0] | several | - | unknown gene | -
chlorideion transport out via diffusion | Cl- [extracellular_0] → Cl- [cytosol_0] | several | - | unknown gene | -
Branched chain amino acid:H+ symporter (Isoleucine) | L-Isoleucine [extracellular_0] + H+ [extracellular_0] → L-Isoleucine [cytosol_0] + H+ [cytosol_0] | several | - | unknown gene | -
deoxyguanosine transport in via proton symport | Deoxyguanosine [extracellular_0] + H+ [extracellular_0] → Deoxyguanosine [cytosol_0] + H+ [cytosol_0] | several | - | unknown gene | -
ADNt2r | H+ [extracellular_0] + Adenosine [extracellular_0] → H+ [cytosol_0] + Adenosine [cytosol_0] | several | - | unknown gene | -
Copper transport via ABC system | H2O [cytosol_0] + ATP [cytosol_0] + Cu2+ [extracellular_0] → ADP [cytosol_0] + Phosphate [cytosol_0] + Cu2+ [cytosol_0] + H+ [cytosol_0] | several | - | fig.6666666.1085916.peg.1041 or fig.6666666.1085916.peg.323 or fig.6666666.1085916.peg.3322 or fig.6666666.1085916.peg.3761 | -
Copper transporting ATPase | H2O [cytosol_0] + ATP [cytosol_0] + Cu2+ [cytosol_0] → ADP [cytosol_0] + Phosphate [cytosol_0] + Cu2+ [extracellular_0] + H+ [cytosol_0] | several | 3.6.3.-, 3.6.3.4, 3.A.3.-.- | fig.6666666.1085916.peg.1041 or fig.6666666.1085916.peg.323 or fig.6666666.1085916.peg.3322 or fig.6666666.1085916.peg.3761 | -

Genes: fig.6666666.1085916.peg.1027, fig.6666666.1085916.peg.298, fig.6666666.1085916.peg.968, fig.6666666.1085916.peg.821, fig.6666666.1085916.peg.862, fig.6666666.1085916.peg.908, fig.6666666.1085916.peg.432, fig.6666666.1085916.peg.1570, fig.6666666.1085916.peg.3655, fig.6666666.1085916.peg.3322, fig.6666666.1085916.peg.1041, fig.6666666.1085916.peg.1923, fig.6666666.1085916.peg.665, fig.6666666.1085916.peg.1881, fig.6666666.1085916.peg.1555, fig.6666666.1085916.peg.293, fig.6666666.1085916.peg.2414, fig.6666666.1085916.peg.2614, fig.6666666.1085916.peg.1554, fig.6666666.1085916.peg.3738, fig.6666666.1085916.peg.1553, fig.6666666.1085916.peg.1233, fig.6666666.1085916.peg.1150, fig.6666666.1085916.peg.2516, fig.6666666.1085916.peg.323, fig.6666666.1085916.peg.3761, fig.6666666.1085916.peg.2875, fig.6666666.1085916.peg.3380, fig.6666666.1085916.peg.1830, fig.6666666.1085916.peg.1273, fig.6666666.1085916.peg.358, fig.6666666.1085916.peg.1256, fig.6666666.1085916.peg.1777, fig.6666666.1085916.peg.640, fig.6666666.1085916.peg.2717, fig.6666666.1085916.peg.522, fig.6666666.1085916.peg.109, fig.6666666.1085916.peg.2543, fig.6666666.1085916.peg.1753, fig.6666666.1085916.peg.1191, fig.6666666.1085916.peg.1189, fig.6666666.1085916.peg.1190, fig.6666666.1085916.peg.953, fig.6666666.1085916.peg.998, fig.6666666.1085916.peg.996, fig.6666666.1085916.peg.997, fig.6666666.1085916.peg.999, fig.6666666.1085916.peg.994, fig.6666666.1085916.peg.995, fig.6666666.1085916.peg.804, fig.6666666.1085916.peg.2426, fig.6666666.1085916.peg.3233, fig.6666666.1085916.peg.2396, fig.6666666.1085916.peg.3537, fig.6666666.1085916.peg.3623, fig.6666666.1085916.peg.418, fig.6666666.1085916.peg.421, fig.6666666.1085916.peg.417, fig.6666666.1085916.peg.2830, fig.6666666.1085916.peg.902, fig.6666666.1085916.peg.900, fig.6666666.1085916.peg.903, fig.6666666.1085916.peg.901, fig.6666666.1085916.peg.139, fig.6666666.1085916.peg.3356, fig.6666666.1085916.peg.137, fig.6666666.1085916.peg.138, fig.6666666.1085916.peg.3780

Subsystem: Transport